# Biosynthesis of secondary metabolites - Spirosoma endbachense (part 2 of 3)
KEGG pathway senf01110
Organism: Spirosoma endbachense (Prokaryotes > Bacteria > Bacteroidota > Spirosoma)
Projected from a reference pathway through KEGG orthologs, so not all of it need apply to this organism.

[Shikimate pathway, phosphoenolpyruvate + erythrose-4P => chorismate (module M00022, partly present)]
1. Phosphoenolpyruvate + D-Erythrose 4-phosphate <=> 2-Dehydro-3-deoxy-D-arabino-heptonate 7-phosphate. Reaction R01826. No gene is listed for this step.
2. 2-Dehydro-3-deoxy-D-arabino-heptonate 7-phosphate <=> 3-Dehydroquinate. 2-Dehydro-3-deoxy-D-arabino-heptonate 7-phosphate <=> 3-Dehydroquinate + Orthophosphate (R03083, EC 4.2.3.4). Catalysed by 3-dehydroquinate synthase: aroB (GJR95_19435), GJR95_29155.
3. 3-Dehydroquinate <=> 3-Dehydroshikimate. 3-Dehydroquinate <=> 3-Dehydroshikimate + H2O (R03084, EC 4.2.1.10). Catalysed by 3-dehydroquinate dehydratase II: aroQ (GJR95_40820).
4. 3-Dehydroshikimate <=> Shikimate. Reaction R02413. No gene is listed for this step.
5. Shikimate <=> Shikimate 3-phosphate. ATP + Shikimate <=> ADP + Shikimate 3-phosphate (R02412, EC 2.7.1.71). Catalysed by shikimate kinase: GJR95_40695.
6. Shikimate 3-phosphate <=> 5-O-(1-Carboxyvinyl)-3-phosphoshikimate. Phosphoenolpyruvate + Shikimate 3-phosphate <=> Orthophosphate + 5-O-(1-Carboxyvinyl)-3-phosphoshikimate (R03460, EC 2.5.1.19). Catalysed by 3-phosphoshikimate 1-carboxyvinyltransferase: GJR95_20595.
7. 5-O-(1-Carboxyvinyl)-3-phosphoshikimate <=> Chorismate. 5-O-(1-Carboxyvinyl)-3-phosphoshikimate <=> Chorismate + Orthophosphate (R01714, EC 4.2.3.5). Catalysed by chorismate synthase: aroC (GJR95_26925).

[Glyoxylate cycle (module M00012, partly present)]
1. Acetyl-CoA + Oxaloacetate <=> Citrate. Citrate + CoA <=> Acetyl-CoA + H2O + Oxaloacetate (R00351, EC 2.3.3.1, 2.3.3.5). Catalysed by citrate synthase: GJR95_09045; 2-methylcitrate synthase: prpC (GJR95_36145).
2. Citrate <=> cis-Aconitate. Citrate <=> cis-Aconitate + H2O (R01325, EC 4.2.1.3). Catalysed by aconitate hydratase: GJR95_03710.
3. cis-Aconitate <=> Isocitrate. Isocitrate <=> cis-Aconitate + H2O (R01900, EC 4.2.1.3). Catalysed by aconitate hydratase: GJR95_03710.
4. Isocitrate <=> Glyoxylate. Reaction R00479. No gene is listed for this step.
5. Acetyl-CoA + Glyoxylate <=> (S)-Malate. (S)-Malate + CoA <=> Acetyl-CoA + H2O + Glyoxylate (R00472, EC 2.3.3.9). Catalysed by malate synthase: GJR95_18315, GJR95_36180.
6. (S)-Malate <=> Oxaloacetate. (S)-Malate + NAD+ <=> Oxaloacetate + NADH + H+ (R00342, EC 1.1.1.37). Catalysed by malate dehydrogenase: mdh (GJR95_29250).

[Trehalose biosynthesis, D-glucose-1P => trehalose (module M00565, partly present)]
1. D-Glucose 1-phosphate <=> ADP-glucose. Reaction R00948. No gene is listed for this step.
2. ADP-glucose <=> Amylose. ADP-glucose + Amylose <=> ADP + Amylose (R02421, EC 2.4.1.21). Catalysed by starch synthase: GJR95_33600.
3. Amylose <=> Starch (R02110, EC 2.4.1.18). Catalysed by 1,4-alpha-glucan branching enzyme: GJR95_08905, glgB (GJR95_21200).
4. Starch <=> Maltodextrin. Starch + n H2O <=> (n+1) Maltodextrin (R11261, EC 3.2.1.68). Catalysed by isoamylase: glgX (GJR95_03165), glgX (GJR95_13620).
5. Maltodextrin <=> 1-alpha-D-[(1->4)-alpha-D-Glucosyl](n-1)-alpha-D-glucopyranoside (R01824, EC 5.4.99.15). Catalysed by (1->4)-alpha-D-glucan 1-alpha-D-glucosylmutase: treY (GJR95_29620).
6. 1-alpha-D-[(1->4)-alpha-D-Glucosyl](n-1)-alpha-D-glucopyranoside <=> alpha,alpha-Trehalose. 1-alpha-D-[(1->4)-alpha-D-Glucosyl](n-1)-alpha-D-glucopyranoside + H2O <=> alpha,alpha-Trehalose + Maltodextrin (R11256, EC 3.2.1.141). Catalysed by maltooligosyltrehalose trehalohydrolase: treZ (GJR95_29615).

[Ornithine-ammonia cycle (module M00978, partly present)]
1. Ammonia <=> L-Glutamine. ATP + L-Glutamate + Ammonia <=> ADP + Orthophosphate + L-Glutamine (R00253, EC 6.3.1.2). Catalysed by glutamine synthetase: GJR95_19715, GJR95_30945, GJR95_30970.
2. L-Glutamine <=> Carbamoyl phosphate. 2 ATP + L-Glutamine + HCO3- + H2O <=> 2 ADP + Orthophosphate + L-Glutamate + Carbamoyl phosphate (R00575, EC 6.3.5.5). Catalysed by carbamoyl-phosphate synthase large subunit: carB (GJR95_39840); carbamoyl-phosphate synthase small subunit: carA (GJR95_24900).
3. Carbamoyl phosphate <=> L-Citrulline. Reaction R01398. No gene is listed for this step.
4. L-Citrulline <=> N-(L-Arginino)succinate. ATP + L-Citrulline + L-Aspartate <=> AMP + Diphosphate + N-(L-Arginino)succinate (R01954, EC 6.3.4.5). Catalysed by argininosuccinate synthase: GJR95_13830.
5. N-(L-Arginino)succinate <=> L-Arginine. N-(L-Arginino)succinate <=> Fumarate + L-Arginine (R01086, EC 4.3.2.1). Catalysed by argininosuccinate lyase: argH (GJR95_33640).
6. L-Arginine <=> CO2 + Ammonia. Reaction R13308. No gene is listed for this step.

[Phenylalanine biosynthesis, chorismate => phenylpyruvate => phenylalanine (module M00024, partly present)]
1. Chorismate <=> Prephenate (R01715, EC 5.4.99.5). Catalysed by chorismate mutase: GJR95_26330; chorismate mutase / prephenate dehydratase: pheA (GJR95_34650).
2. Prephenate <=> Phenylpyruvate. Prephenate <=> Phenylpyruvate + H2O + CO2 (R01373, EC 4.2.1.51). Catalysed by chorismate mutase / prephenate dehydratase: pheA.
3. Phenylpyruvate <=> L-Phenylalanine. L-Phenylalanine + 2-Oxoglutarate <=> Phenylpyruvate + L-Glutamate (R00694, EC 2.6.1.1, 2.6.1.9). Catalysed by aspartate aminotransferase: GJR95_38385; histidinol-phosphate aminotransferase: GJR95_04225, hisC, GJR95_19390.

[Lutein biosynthesis, plants, lycopene => lutein (module M01040, partly present)]
1. Lycopene <=> delta-Carotene. Reaction R06963. No gene is listed for this step.
2. delta-Carotene <=> alpha-Carotene (R06962, EC 5.5.1.19). Catalysed by lycopene beta-cyclase: GJR95_15855.
3. alpha-Carotene <=> Zeinoxanthin. alpha-Carotene + 2 Reduced ferredoxin + H+ + Oxygen <=> Zeinoxanthin + 2 Oxidized ferredoxin + H2O (R07530, EC 1.14.15.24). Catalysed by beta-carotene 3-hydroxylase: GJR95_27815.
4. Zeinoxanthin <=> Lutein. Reaction R07531. No gene is listed for this step.

[Further reactions]
Delta7-Avenasterol <=> 5-Dehydroavenasterol. Delta7-Avenasterol + 2 Ferrocytochrome b5 + Oxygen + 2 H+ <=> 5-Dehydroavenasterol + 2 Ferricytochrome b5 + 2 H2O (R07486, EC 1.14.19.20). Catalysed by Delta7-sterol 5-desaturase: GJR95_20500.
Episterol <=> 5-Dehydroepisterol. Episterol + 2 Ferrocytochrome b5 + Oxygen + 2 H+ <=> 5-Dehydroepisterol + 2 Ferricytochrome b5 + 2 H2O (R07491, EC 1.14.19.20). Catalysed by Delta7-sterol 5-desaturase: GJR95_20500.
3-Oxo-OPC8-CoA <=> OPC6-CoA. OPC6-CoA + Acetyl-CoA <=> CoA + 3-Oxo-OPC8-CoA (R07891, EC 2.3.1.16). Catalysed by acetyl-CoA acyltransferase: GJR95_27105.
3-Oxo-OPC6-CoA <=> OPC4-CoA. OPC4-CoA + Acetyl-CoA <=> CoA + 3-Oxo-OPC6-CoA (R07895, EC 2.3.1.16). Catalysed by acetyl-CoA acyltransferase: GJR95_27105.
3-Oxo-OPC4-CoA <=> (+)-7-Isojasmonic acid CoA. (+)-7-Isojasmonic acid CoA + Acetyl-CoA <=> CoA + 3-Oxo-OPC4-CoA (R07899, EC 2.3.1.16). Catalysed by acetyl-CoA acyltransferase: GJR95_27105.
Acetyl-CoA <=> Acetoacetyl-CoA. 2 Acetyl-CoA <=> CoA + Acetoacetyl-CoA (R00238, EC 2.3.1.16, 2.3.1.9). Catalysed by acetyl-CoA C-acetyltransferase: GJR95_04210, GJR95_33550; acetyl-CoA acyltransferase: GJR95_27105.
(S)-3-Hydroxy-3-methylglutaryl-CoA <=> (R)-Mevalonate. (R)-Mevalonate + CoA + 2 NADP+ <=> (S)-3-Hydroxy-3-methylglutaryl-CoA + 2 NADPH + 2 H+ (R02082, EC 1.1.1.34). Catalysed by hydroxymethylglutaryl-CoA reductase (NADPH): GJR95_24205.
(5S,6S)-6-Amino-5-hydroxycyclohexa-1,3-diene-1-carboxylate <=> (1R,6S)-6-Amino-5-oxocyclohex-2-ene-1-carboxylate (R09707, EC 5.3.3.17). Catalysed by trans-2,3-dihydro-3-hydroxyanthranilate isomerase: GJR95_01285.
2-Phosphoglycolate <=> Glycolate. 2-Phosphoglycolate + H2O <=> Glycolate + Orthophosphate (R01334, EC 3.1.3.18). Catalysed by phosphoglycolate phosphatase: GJR95_18915.
Hydrogen peroxide <=> Oxygen. 2 Hydrogen peroxide <=> Oxygen + 2 H2O (R00009, EC 1.11.1.6). Catalysed by catalase: GJR95_12675, GJR95_12765, GJR95_32210.
Glycine <=> L-Serine. 5,10-Methylenetetrahydrofolate + Glycine + H2O <=> Tetrahydrofolate + L-Serine (R00945, EC 2.1.2.1). Catalysed by glycine hydroxymethyltransferase: GJR95_38355.
Hydroxypyruvate <=> D-Glycerate. D-Glycerate + NAD+ <=> Hydroxypyruvate + NADH + H+ (R01388, EC 1.1.1.29). Catalysed by glycerate dehydrogenase: GJR95_32760.
Glycine <=> Ammonia. Glycine + Tetrahydrofolate + NAD+ <=> 5,10-Methylenetetrahydrofolate + Ammonia + CO2 + NADH + H+ (R01221, EC 1.4.1.27). Catalysed by glycine cleavage system P protein (glycine dehydrogenase): gcvP (GJR95_27980); dihydrolipoyl dehydrogenase: lpdA (GJR95_22470), lpdA (GJR95_28515); glycine cleavage system T protein (aminomethyltransferase): gcvT (GJR95_29545); glycine cleavage system H protein: gcvH (GJR95_29195).
2-Polyprenyl-6-hydroxyphenol <=> 2-Polyprenyl-6-methoxyphenol. 2-Polyprenyl-6-hydroxyphenol + S-Adenosyl-L-methionine <=> 2-Polyprenyl-6-methoxyphenol + S-Adenosyl-L-homocysteine (R08769, EC 2.1.1.222). Catalysed by 2-polyprenyl-6-hydroxyphenyl methylase / 3-demethylubiquinone-9 3-methyltransferase: ubiG (GJR95_27570).
2-Methoxy-6-all-trans-polyprenyl-1,4-benzoquinol <=> 5-Methoxy-2-methyl-3-(all-trans-polyprenyl)benzene-1,4-diol. S-Adenosyl-L-methionine + 2-Methoxy-6-all-trans-polyprenyl-1,4-benzoquinol <=> S-Adenosyl-L-homocysteine + 5-Methoxy-2-methyl-3-(all-trans-polyprenyl)benzene-1,4-diol (R09737, EC 2.1.1.201). Catalysed by demethylmenaquinone methyltransferase / 2-methoxy-6-polyprenyl-1,4-benzoquinol methylase: ubiE.
3-Demethylubiquinol <=> Ubiquinol. S-Adenosyl-L-methionine + 3-Demethylubiquinol <=> S-Adenosyl-L-homocysteine + Ubiquinol (R12657, EC 2.1.1.64). Catalysed by 2-polyprenyl-6-hydroxyphenyl methylase / 3-demethylubiquinone-9 3-methyltransferase: ubiG.
D-Fructose 6-phosphate <=> D-Mannose 6-phosphate. D-Mannose 6-phosphate <=> D-Fructose 6-phosphate (R00772, EC 5.3.1.8). Catalysed by mannose-6-phosphate isomerase: GJR95_13240.
D-Mannose 6-phosphate <=> D-Mannose 1-phosphate (R01818, EC 5.4.2.8). Catalysed by phosphomannomutase: glmM (GJR95_33440).
D-Mannose 1-phosphate <=> GDP-mannose. GTP + D-Mannose 1-phosphate <=> Diphosphate + GDP-mannose (R00885, EC 2.7.7.13). Catalysed by mannose-1-phosphate guanylyltransferase: GJR95_11075.
Anthraniloyl-CoA <=> 2-Methylquinolin-4-ol. Anthraniloyl-CoA + 2 Malonyl-CoA <=> 2-Methylquinolin-4-ol + 3 CO2 + 3 CoA (R12049, EC 2.3.1.-). Catalysed by acyl carrier protein: GJR95_00280, GJR95_14850, GJR95_25400, acpP (GJR95_29555).
Indoleglycerol phosphate <=> Indole. Indoleglycerol phosphate <=> Indole + D-Glyceraldehyde 3-phosphate (R02340, EC 4.2.1.20). Catalysed by tryptophan synthase alpha chain: GJR95_10620; tryptophan synthase beta chain: trpB; tryptophan synthase beta chain: GJR95_31610.
L-Methionine <=> S-Adenosyl-L-methionine. Orthophosphate + Diphosphate + S-Adenosyl-L-methionine <=> ATP + L-Methionine + H2O (R00177, EC 2.5.1.6). Catalysed by S-adenosylmethionine synthetase: GJR95_15850.
L-Tryptophan <=> Tryptamine. L-Tryptophan <=> Tryptamine + CO2 (R00685, EC 4.1.1.105, 4.1.1.28). Catalysed by aromatic-L-amino-acid/L-tryptophan decarboxylase: GJR95_08060.
Canthaxanthin <=> Phoenicoxanthin. Canthaxanthin + 2 Reduced ferredoxin + H+ + Oxygen <=> Phoenicoxanthin + 2 Oxidized ferredoxin + H2O (R07568, EC 1.14.15.24). Catalysed by beta-carotene 3-hydroxylase: GJR95_27815.
Phoenicoxanthin <=> Astaxanthin. Phoenicoxanthin + 2 Reduced ferredoxin + H+ + Oxygen <=> Astaxanthin + 2 Oxidized ferredoxin + H2O (R07572, EC 1.14.15.24). Catalysed by beta-carotene 3-hydroxylase: GJR95_27815.
L-Arogenate <=> L-Phenylalanine. L-Arogenate <=> L-Phenylalanine + H2O + CO2 (R00691, EC 4.2.1.51). Catalysed by chorismate mutase / prephenate dehydratase: pheA.
L-Histidine => Hercynine. L-Histidine + 3 S-Adenosyl-L-methionine + H+ <=> Hercynine + 3 S-Adenosyl-L-homocysteine (R01169, EC 2.1.1.44). Catalysed by L-histidine Nalpha-methyltransferase: egtD (GJR95_29730).
trans,trans-Farnesyl diphosphate <=> di-trans,poly-cis-Undecaprenyl diphosphate. trans,trans-Farnesyl diphosphate + 8 Isopentenyl diphosphate <=> di-trans,poly-cis-Undecaprenyl diphosphate + 8 Diphosphate (R06447, EC 2.5.1.31). Catalysed by undecaprenyl diphosphate synthase: GJR95_26365.
trans,trans-Farnesyl diphosphate <=> all-trans-Octaprenyl diphosphate. trans,trans-Farnesyl diphosphate + 5 Isopentenyl diphosphate <=> all-trans-Octaprenyl diphosphate + 5 Diphosphate (R09248, EC 2.5.1.90). Catalysed by octaprenyl-diphosphate synthase: GJR95_20495.
Acyl-carrier protein + Malonyl-CoA <=> Malonyl-[acyl-carrier protein]. Malonyl-CoA + Acyl-carrier protein <=> CoA + Malonyl-[acyl-carrier protein] (R01626, EC 2.3.1.39). Catalysed by [acyl-carrier-protein] S-malonyltransferase: fabD (GJR95_26830).
Acetyl-CoA <=> Malonyl-CoA. ATP + Acetyl-CoA + HCO3- <=> ADP + Orthophosphate + Malonyl-CoA (R00742, EC 6.4.1.2). Catalysed by acetyl-CoA carboxylase, biotin carboxylase subunit: accC (GJR95_27690); acetyl-CoA carboxylase carboxyl transferase subunit alpha: GJR95_15735; acetyl-CoA carboxylase carboxyl transferase subunit beta: GJR95_26455; acetyl-CoA carboxylase biotin carboxyl carrier protein: accB (GJR95_27685).
Acetaldehyde <=> Acetate. Acetaldehyde + NAD+ + H2O <=> Acetate + NADH + H+ (R00710, EC 1.2.1.3). Catalysed by aldehyde dehydrogenase (NAD+): GJR95_06730, GJR95_12265.
Acetate <=> Acetyl-CoA. ATP + Acetate + CoA <=> AMP + Diphosphate + Acetyl-CoA (R00235, EC 6.2.1.1). Catalysed by acetyl-CoA synthetase: acs (GJR95_08700).
Propanoyl-CoA + Acetyl-CoA <=> 2-Methylacetoacetyl-CoA. Propanoyl-CoA + Acetyl-CoA <=> CoA + 2-Methylacetoacetyl-CoA (R00927, EC 2.3.1.16). Catalysed by acetyl-CoA acyltransferase: GJR95_27105.
cis-beta-D-Glucosyl-2-hydroxycinnamate <=> cis-2-Hydroxycinnamate. cis-beta-D-Glucosyl-2-hydroxycinnamate + H2O <=> cis-2-Hydroxycinnamate + D-Glucose (R04998, EC 3.2.1.21). Catalysed by beta-glucosidase: GJR95_35055, GJR95_37825, GJR95_37890; beta-glucosidase: GJR95_03590.
Acetaldehyde <=> Acetate. Acetaldehyde + NADP+ + H2O <=> Acetate + NADPH + H+ (R00711, EC 1.2.1.-). Catalysed by aldehyde dehydrogenase: GJR95_30815.
Malonyl-CoA <=> Dodecanoyl-[acyl-carrier protein]. Malonyl-CoA + Acetyl-CoA <=> Dodecanoyl-[acyl-carrier protein] (R11671). Catalysed by 3-oxoacyl-[acyl-carrier protein] reductase: GJR95_02670, GJR95_02675, GJR95_07415, GJR95_13845, GJR95_23550, fabG (GJR95_31580), GJR95_34170, GJR95_37995; enoyl-[acyl-carrier protein] reductase I: GJR95_30560; [acyl-carrier-protein] S-malonyltransferase: fabD.
L-Aspartate <=> Oxaloacetate. L-Aspartate + 2-Oxoglutarate <=> Oxaloacetate + L-Glutamate (R00355, EC 2.6.1.1). Catalysed by aspartate aminotransferase: GJR95_38385.
Oxaloacetate <=> Phosphoenolpyruvate. ATP + Oxaloacetate <=> ADP + Phosphoenolpyruvate + CO2 (R00341, EC 4.1.1.49). Catalysed by phosphoenolpyruvate carboxykinase (ATP): pckA (GJR95_26125).
Pyruvate <=> Phosphoenolpyruvate. ATP + Pyruvate <=> ADP + Phosphoenolpyruvate (R00200, EC 2.7.1.40). Catalysed by pyruvate kinase: pyk (GJR95_33860).
Pyruvate <=> Acetyl-CoA. Pyruvate + CoA + NAD+ <=> Acetyl-CoA + CO2 + NADH + H+ (R00209, EC 1.2.1.104). Catalysed by pyruvate dehydrogenase E1 component subunit alpha: pdhA (GJR95_10765); pyruvate dehydrogenase E1 component subunit beta: GJR95_25640; pyruvate dehydrogenase E1 component: aceE (GJR95_36160); dihydrolipoyl dehydrogenase: lpdA; pyruvate dehydrogenase E2 component (dihydrolipoyllysine-residue acetyltransferase): GJR95_36165, GJR95_39330.
3,4-Dihydroxy-L-phenylalanine <=> Dopamine. 3,4-Dihydroxy-L-phenylalanine <=> Dopamine + CO2 (R02080, EC 4.1.1.28). Catalysed by aromatic-L-amino-acid/L-tryptophan decarboxylase: GJR95_08060.
Dopamine <=> 3,4-Dihydroxyphenylacetaldehyde. Dopamine + H2O + Oxygen <=> 3,4-Dihydroxyphenylacetaldehyde + Ammonia + Hydrogen peroxide (R04300, EC 1.4.3.4). Catalysed by monoamine oxidase: GJR95_04220.
(S)-4-Hydroxymandelate <=> 4-Hydroxyphenylglyoxylate. (S)-4-Hydroxymandelate + Oxygen <=> 4-Hydroxyphenylglyoxylate + Hydrogen peroxide (R06633, EC 1.1.3.46). Catalysed by 4-hydroxymandelate oxidase: GJR95_20565.
L-Tyrosine <=> 3-(4-Hydroxyphenyl)pyruvate. L-Tyrosine + 2-Oxoglutarate <=> 3-(4-Hydroxyphenyl)pyruvate + L-Glutamate (R00734, EC 2.6.1.1, 2.6.1.9). Catalysed by aspartate aminotransferase: GJR95_38385; histidinol-phosphate aminotransferase: GJR95_04225, hisC, GJR95_19390.
L-Tyrosine <=> Tyramine. L-Tyrosine <=> Tyramine + CO2 (R00736, EC 4.1.1.28). Catalysed by aromatic-L-amino-acid/L-tryptophan decarboxylase: GJR95_08060.
all-trans-Neurosporene <=> beta-Zeacarotene (R04801, EC 5.5.1.19). Catalysed by lycopene beta-cyclase: GJR95_15855.
Dimethylallyl diphosphate <=> tRNA containing 6-isopentenyladenosine. Dimethylallyl diphosphate + tRNA adenine <=> Diphosphate + tRNA containing 6-isopentenyladenosine (R01122, EC 2.5.1.75). Catalysed by tRNA dimethylallyltransferase: miaA (GJR95_13345).
Dimethylallyl diphosphate <=> 1-Hydroxy-2-methyl-2-butenyl 4-diphosphate. Dimethylallyl diphosphate + 2 Oxidized ferredoxin + H2O <=> 1-Hydroxy-2-methyl-2-butenyl 4-diphosphate + 2 Reduced ferredoxin + 2 H+ (R08210, EC 1.17.7.4). Catalysed by 4-hydroxy-3-methylbut-2-en-1-yl diphosphate reductase: GJR95_27350.
Menaquinone <=> Menaquinol. Menaquinone + H+ + NADH <=> Menaquinol + NAD+ (R02964, EC 1.6.5.2). Catalysed by NAD(P)H dehydrogenase (quinone): GJR95_24590, GJR95_32365.
Phylloquinol <=> Phylloquinone. Phylloquinone + NADH + H+ <=> Phylloquinol + NAD+ (R03816, EC 1.6.5.2). Catalysed by NAD(P)H dehydrogenase (quinone): GJR95_24590, GJR95_32365.
L-Valine <=> 3-Methyl-2-oxobutanoic acid. L-Valine + Pyruvate <=> 3-Methyl-2-oxobutanoic acid + L-Alanine (R01215, EC 2.6.1.66). Catalysed by alanine-synthesizing transaminase: GJR95_06955.
2-Oxoglutarate <=> Succinyl-CoA. 2-Oxoglutarate + CoA + NAD+ <=> Succinyl-CoA + CO2 + NADH + H+ (R08549, EC 1.2.1.105). Catalysed by 2-oxoglutarate dehydrogenase E1 component: GJR95_22410; dihydrolipoyl dehydrogenase: lpdA; 2-oxoglutarate dehydrogenase E2 component (dihydrolipoamide succinyltransferase): odhB (GJR95_22415), GJR95_31060.
L-Glutamate <=> 2-Oxoglutarate. 2 L-Glutamate + NADP+ <=> L-Glutamine + 2-Oxoglutarate + NADPH + H+ (R00114, EC 1.4.1.13). Catalysed by glutamate synthase (NADPH) large chain: gltB (GJR95_40655); glutamate synthase (NADPH) small chain: gltD (GJR95_40650).
L-Glutamate <=> L-Glutamyl 5-phosphate. ATP + L-Glutamate <=> ADP + L-Glutamyl 5-phosphate (R00239, EC 2.7.2.11). Catalysed by glutamate 5-kinase: proB (GJR95_13200).
L-Glutamate <=> N-Acetyl-L-glutamate. Acetyl-CoA + L-Glutamate <=> CoA + N-Acetyl-L-glutamate (R00259, EC 2.3.1.1). Catalysed by amino-acid N-acetyltransferase: GJR95_06120.
N-Acetyl-L-glutamate <=> N-Acetyl-L-glutamate 5-phosphate. ATP + N-Acetyl-L-glutamate <=> ADP + N-Acetyl-L-glutamate 5-phosphate (R02649, EC 2.7.2.8). Catalysed by acetylglutamate kinase: argB (GJR95_32905).
Links L-2,4-Diaminobutanoate and 1,3-Diaminopropane. L-2,4-Diaminobutanoate <=> 1,3-Diaminopropane + CO2 (R07650, EC 4.1.1.86). Catalysed by L-2,4-diaminobutyrate decarboxylase: GJR95_13055.
Uroporphyrinogen I <=> Coproporphyrinogen I. Uroporphyrinogen I <=> Coproporphyrinogen I + 4 CO2 (R04972, EC 4.1.1.37). Catalysed by uroporphyrinogen decarboxylase: hemE.
Coproporphyrinogen III <=> Coproporphyrin III. Coproporphyrinogen III + 3 Oxygen <=> Coproporphyrin III + 3 Hydrogen peroxide (R04178, EC 1.3.3.15). Catalysed by protoporphyrinogen/coproporphyrinogen III oxidase: hemG.
Protoporphyrin <=> Magnesium protoporphyrin. ATP + Protoporphyrin + Magnesium cation + H2O <=> ADP + Orthophosphate + Magnesium protoporphyrin + 2 H+ (R03877, EC 6.6.1.1). Catalysed by magnesium chelatase subunit I: GJR95_14815.
Heme <=> Heme O. Heme + H2O + trans,trans-Farnesyl diphosphate <=> Heme O + Diphosphate (R07411, EC 2.5.1.141). Catalysed by heme o synthase: cyoE (GJR95_27220).
Heme O <=> Heme A. Heme O + H2O + 2 Acceptor <=> Heme A + 2 Reduced acceptor (R07412, EC 1.17.99.9). Catalysed by heme a synthase: GJR95_27225.
3-Phospho-D-glycerate <=> 3-Phospho-D-glyceroyl phosphate. ATP + 3-Phospho-D-glycerate <=> ADP + 3-Phospho-D-glyceroyl phosphate (R01512, EC 2.7.2.3). Catalysed by phosphoglycerate kinase: pgk (GJR95_15015).
3-Phospho-D-glycerate <=> 3-Phosphonooxypyruvate. 3-Phospho-D-glycerate + NAD+ <=> 3-Phosphonooxypyruvate + NADH + H+ (R01513, EC 1.1.1.95). Catalysed by D-3-phosphoglycerate dehydrogenase / 2-oxoglutarate reductase: serA (GJR95_12110), GJR95_14805, GJR95_23810.
L-Serine <=> Pyruvate. L-Serine <=> Pyruvate + Ammonia (R00220, EC 4.3.1.17, 4.3.1.19). Catalysed by L-serine dehydratase: GJR95_15725; threonine dehydratase: ilvA (GJR95_11380).
O-Phospho-L-serine <=> 3-Phosphonooxypyruvate. O-Phospho-L-serine + 2-Oxoglutarate <=> 3-Phosphonooxypyruvate + L-Glutamate (R04173, EC 2.6.1.52). Catalysed by phosphoserine aminotransferase: GJR95_12115, GJR95_40815.
L-Serine <=> L-Cysteine. L-Serine + Hydrogen sulfide <=> L-Cysteine + H2O (R00891, EC 4.2.1.22). Catalysed by cystathionine beta-synthase: GJR95_04690.
L-Serine <=> L-Cystathionine. L-Serine + L-Homocysteine <=> L-Cystathionine + H2O (R01290, EC 4.2.1.22). Catalysed by cystathionine beta-synthase: GJR95_04690.
L-Cystathionine <=> L-Cysteine. L-Cystathionine + H2O <=> L-Cysteine + Ammonia + 2-Oxobutanoate (R01001, EC 4.4.1.1). Catalysed by cystathionine gamma-lyase: GJR95_30480.
L-Homocysteine <=> L-Methionine. 5-Methyltetrahydrofolate + L-Homocysteine <=> Tetrahydrofolate + L-Methionine (R00946, EC 2.1.1.13). Catalysed by 5-methyltetrahydrofolate--homocysteine methyltransferase: metH (GJR95_15530).
2-(2'-Methylthio)ethylmalic acid <=> 3-(2'-Methylthio)ethylmalic acid (R08620, EC 4.2.1.170). Catalysed by 3-isopropylmalate/(R)-2-methylmalate dehydratase large subunit: leuC.
2-Oxo-5-methylthiopentanoic acid <=> Homomethionine. 2-Oxo-5-methylthiopentanoic acid + L-Amino acid <=> Homomethionine + 2-Oxo acid (R08622, EC 2.6.1.-). Catalysed by branched-chain amino acid aminotransferase: GJR95_03300, GJR95_30540, GJR95_34695.
L-Homocysteine <=> L-Methionine. 5-Methyltetrahydropteroyltri-L-glutamate + L-Homocysteine <=> Tetrahydropteroyltri-L-glutamate + L-Methionine (R04405, EC 2.1.1.14). Catalysed by 5-methyltetrahydropteroyltriglutamate--homocysteine methyltransferase: GJR95_22390, metE (GJR95_39510).
D-Glycerate <=> 2-Phospho-D-glycerate. D-Glycerate + ATP <=> 2-Phospho-D-glycerate + ADP (R08572, EC 2.7.1.165). Catalysed by glycerate 2-kinase: GJR95_32740.
2-Phospho-D-glycerate <=> Phosphoenolpyruvate. 2-Phospho-D-glycerate <=> Phosphoenolpyruvate + H2O (R00658, EC 4.2.1.11). Catalysed by enolase 1/2/3: GJR95_22435.
2-Phospho-D-glycerate <=> 3-Phospho-D-glycerate (R01518, EC 5.4.2.11, 5.4.2.12). Catalysed by 2,3-bisphosphoglycerate-dependent phosphoglycerate mutase: GJR95_12670; 2,3-bisphosphoglycerate-independent phosphoglycerate mutase: GJR95_22420.
Ammonia <=> L-Glutamine. L-Glutamine + H2O <=> L-Glutamate + Ammonia (R00256, EC 3.5.1.2, 6.3.5.5). Catalysed by carbamoyl-phosphate synthase large subunit: carB; carbamoyl-phosphate synthase small subunit: carA; phosphoribosylformylglycinamidine synthase subunit PurQ / glutaminase: purQ (GJR95_14040).
L-Proline <=> (S)-1-Pyrroline-5-carboxylate. L-Proline + NAD+ <=> (S)-1-Pyrroline-5-carboxylate + NADH + H+ (R01248, EC 1.5.1.2). Catalysed by pyrroline-5-carboxylate reductase: GJR95_25265.
L-Proline <=> (S)-1-Pyrroline-5-carboxylate. L-Proline + NADP+ <=> (S)-1-Pyrroline-5-carboxylate + NADPH + H+ (R01251, EC 1.5.1.2). Catalysed by pyrroline-5-carboxylate reductase: GJR95_25265.
L-Proline <=> (S)-1-Pyrroline-5-carboxylate. L-Proline + Quinone <=> (S)-1-Pyrroline-5-carboxylate + Hydroquinone (R01253, EC 1.5.5.2). Catalysed by proline dehydrogenase: GJR95_04730, GJR95_26335.
ATP + Glycerol <=> ADP + sn-Glycerol 3-phosphate (R00847, EC 2.7.1.30). Catalysed by glycerol kinase: glpK (GJR95_11130), glpK (GJR95_35180).
Links 1-Acylglycerol and Glycerol. 1-Acylglycerol + H2O <=> Glycerol + Fatty acid (R01351, EC 3.1.1.23). Catalysed by acylglycerol lipase: GJR95_16360.
Links D-Glyceraldehyde and D-Glycerate. D-Glyceraldehyde + NAD+ + H2O <=> D-Glycerate + NADH + H+ (R01752, EC 1.2.1.3). Catalysed by aldehyde dehydrogenase (NAD+): GJR95_06730, GJR95_12265.
CDP-diacylglycerol <=> Phosphatidylserine. CDP-diacylglycerol + L-Serine <=> CMP + Phosphatidylserine (R01800, EC 2.7.8.8). Catalysed by CDP-diacylglycerol---serine O-phosphatidyltransferase: pssA (GJR95_20450).
Phosphatidylserine <=> Phosphatidylethanolamine. Phosphatidylserine <=> Phosphatidylethanolamine + CO2 (R02055, EC 4.1.1.65). Catalysed by phosphatidylserine decarboxylase: GJR95_30420.
Phosphatidate <=> CDP-diacylglycerol. CTP + Phosphatidate <=> Diphosphate + CDP-diacylglycerol (R01799, EC 2.7.7.41). Catalysed by phosphatidate cytidylyltransferase: GJR95_23195.
Phosphatidate <=> 1-Acyl-sn-glycerol 3-phosphate. Phosphatidate + CoA <=> 1-Acyl-sn-glycerol 3-phosphate + Acyl-CoA (R02241, EC 2.3.1.51). Catalysed by 1-acyl-sn-glycerol-3-phosphate acyltransferase: GJR95_05125, GJR95_30345.
Phosphatidylcholine <=> 1,2-Diacyl-sn-glycerol. Phosphatidylcholine + H2O <=> 1,2-Diacyl-sn-glycerol + Choline phosphate (R01312, EC 3.1.4.3). Catalysed by phospholipase C: GJR95_30940.
1,2-Diacyl-sn-glycerol <=> Phosphatidate. ATP + 1,2-Diacyl-sn-glycerol <=> ADP + Phosphatidate (R02240, EC 2.7.1.107). Catalysed by diacylglycerol kinase (ATP): GJR95_15810.
Phosphatidylethanolamine <=> 1,2-Diacyl-sn-glycerol. Phosphatidylethanolamine + H2O <=> 1,2-Diacyl-sn-glycerol + Ethanolamine phosphate (R02052, EC 3.1.4.3). Catalysed by phospholipase C: GJR95_30940.
Phosphatidylethanolamine <=> Phosphatidyl-N-methylethanolamine. S-Adenosyl-L-methionine + Phosphatidylethanolamine <=> S-Adenosyl-L-homocysteine + Phosphatidyl-N-methylethanolamine (R02056, EC 2.1.1.17). Catalysed by phosphatidylethanolamine/phosphatidyl-N-methylethanolamine N-methyltransferase: GJR95_34075.
Phosphatidyl-N-methylethanolamine <=> Phosphatidyl-N-dimethylethanolamine. S-Adenosyl-L-methionine + Phosphatidyl-N-methylethanolamine <=> S-Adenosyl-L-homocysteine + Phosphatidyl-N-dimethylethanolamine (R03424, EC 2.1.1.71). Catalysed by phosphatidylethanolamine/phosphatidyl-N-methylethanolamine N-methyltransferase: GJR95_34075.
Phosphatidyl-N-dimethylethanolamine <=> Phosphatidylcholine. S-Adenosyl-L-methionine + Phosphatidyl-N-dimethylethanolamine <=> S-Adenosyl-L-homocysteine + Phosphatidylcholine (R01320, EC 2.1.1.71). Catalysed by phosphatidylethanolamine/phosphatidyl-N-methylethanolamine N-methyltransferase: GJR95_34075.
ADP <=> ATP. ATP + NDP <=> ADP + Nucleoside triphosphate (R00331, EC 2.7.4.6). Catalysed by nucleoside-diphosphate kinase: GJR95_28155.
L-Ornithine <=> L-Glutamate 5-semialdehyde. L-Ornithine + 2-Oxoglutarate <=> L-Glutamate 5-semialdehyde + L-Glutamate (R00667, EC 2.6.1.13). Catalysed by ornithine--oxo-acid transaminase: rocD (GJR95_26660).
L-Glutamate 5-semialdehyde <=> L-Glutamyl 5-phosphate. L-Glutamate 5-semialdehyde + Orthophosphate + NADP+ <=> L-Glutamyl 5-phosphate + NADPH + H+ (R03313, EC 1.2.1.41). Catalysed by glutamate-5-semialdehyde dehydrogenase: GJR95_13205.
N-Acetyl-L-glutamate 5-semialdehyde <=> N-Acetyl-L-glutamate 5-phosphate. N-Acetyl-L-glutamate 5-semialdehyde + Orthophosphate + NADP+ <=> N-Acetyl-L-glutamate 5-phosphate + NADPH + H+ (R03443, EC 1.2.1.38). Catalysed by N-acetyl-gamma-glutamyl-phosphate reductase: GJR95_13820.
